Galactose metabolism in an organism or community that the file does not name
Subsystem of SRR22360817_bin.11 (ParkinsonLab/Chicken_microbiome), a genome-scale metabolic model of an organism or community that the file does not name. It holds 3 reactions.
The model file names no subsystems; reactions are grouped by the subsystem or pathway that their identifiers have in BiGG, VMH, KEGG or MetaCyc, so a group may be only a fragment of its pathway.

- UTP + D-Galactose 1-phosphate ⇌ PPi + UDP-galactose in the cytosol. UTP:alpha-D-galactose-1-phosphate uridylyltransferase (EC 2.7.7.10), no gene assigned.
- UDP-galactose + L-Inositol ⇌ UDP + Galactinol in the cytosol. UDP-galactose:myo-inositol 3-alpha-D-galactosyltransferase (EC 2.4.1.123), no gene assigned.
- Galactinol + Melitose ⇌ L-Inositol + Stachyose in the cytosol. 1-alpha-D-Galactosyl-myo-inositol:raffinose galactosyltransferase (EC 2.4.1.67), no gene assigned.